Lysine biosynthesis in an organism or community that the file does not name
Subsystem of iDR741 (mbglab/DR_3C_analysis), a genome-scale metabolic model of an organism or community that the file does not name. It holds 14 reactions and 12 genes.
The model file names no subsystems; reactions are grouped by the subsystem or pathway that their identifiers have in BiGG, VMH, KEGG or MetaCyc, so a group may be only a fragment of its pathway.

reaction | equation | compartment | EC | gene rule | PMID
rxn02011_c0: UDP-N-acetylmuramoyl-L-alanyl-D-glutamate-2,6-diaminopimelate ligase | meso-2,6-Diaminopimelate + UDP-N-acetylmuramoyl-L-alanyl-D-glutamate + ATP → H+ + ADP + Phosphate + UDP-N-acetylmuramoyl-L-alanyl-D-gamma-glutamyl-meso-2-6-diaminopimelate | cytosol | 6.3.2.13 | - | -
rxn03164_c0: UDP-N-acetylmuramoyl-L-alanyl-D-glutamyl-meso-2,6-diaminoheptanedioate:D-alanyl-D-alanine ligase(ADP-forming) | ATP + Ala-Ala + UDP-N-acetylmuramoyl-L-alanyl-D-gamma-glutamyl-meso-2-6-diaminopimelate → ADP + Phosphate + H+ + UDP-N-acetylmuramoyl-L-alanyl-D-glutamyl-6-carboxy-L-lysyl-D-alanyl- D-alanine | cytosol | 6.3.2.10, 6.3.2.15 | DR_RS03965 | -
rxn01419_c0: (1R,2S)-1-hydroxybutane-1,2,4-tricarboxylate:NAD+ oxidoreductase (decarboxylating) | NAD + Homoisocitrate → NADH + CO2 + 2-Oxoadipate | cytosol | 1.1.1.286, 1.1.1.87 | DR_RS08550 | -
rxn01423_c0: L-2-Aminoadipate:2-oxoglutarate aminotransferase | 2-Oxoglutarate + L-2-Aminoadipate ⇌ L-Glutamate + 2-Oxoadipate | cytosol | 2.6.1.39 | DR_RS08120 | -
rxn03087_c0: N-Succinyl-L-2,6-diaminoheptanedioate:2-oxoglutarate amino-transferase | 2-Oxoglutarate + N-Succinyl-L-2,6-diaminopimelate ⇌ L-Glutamate + N-Succinyl-L-2-amino-6-oxopimelate | cytosol | 2.6.1.17 | DR_RS11660 | -
rxn16620_c0: LysW-gamma-L-lysine:2-oxoglutarate 6-aminotransferase | L-Glutamate + C-terminal-L-glutamyl-gamma-L-alpha-aminoadipate semialdehyde(2-) ⇌ 2-Oxoglutarate + C-terminal-gamma-L-glutamyl-L-lysine group | cytosol | 2.6.1.118 | DR_RS04105 | -
rxn00202_c0: acetyl-CoA:2-oxoglutarate C-acetyltransferase (thioester-hydrolysing, carboxymethyl forming) | H2O + Acetyl-CoA + 2-Oxoglutarate → CoA + H+ + Homocitrate | cytosol | 2.3.3.14, 4.1.3.21 | DR_RS06375 | -
rxn16621_c0: LysW-gamma-L-lysine carboxypeptidase | H2O + C-terminal-gamma-L-glutamyl-L-lysine group → L-Lysine + C-terminal L-glutamo group(2-) | cytosol | 3.5.1.130 | DR_RS07245 | -
rxn16617_c0: LysW:L-2-aminoadipate ligase (ADP-forming) | ATP + L-2-Aminoadipate + C-terminal L-glutamo group(2-) ⇌ ADP + Phosphate + H+ + C-terminal-L-glutamyl-gamma-L-alpha-aminoadipate(3-) | cytosol | 6.3.2.-, 6.3.2.43 | DR_RS11265 | -
rxn16618_c0: ATP:LysW-gamma-L-alpha-aminoadipate 6-phosphotransferase | ATP + C-terminal-L-glutamyl-gamma-L-alpha-aminoadipate(3-) ⇌ ADP + C-terminal-L-glutamyl-gamma-L-alpha-aminoadipate 6-phosphate(4-) | cytosol | 2.7.2.17 | DR_RS07285 | -
rxn16619_c0: LysW-gamma-L-alpha-aminoadipate 6-semialdehyde:NADP+ 6-oxidoreductase (phosphorylating) | NADPH + H+ + C-terminal-L-glutamyl-gamma-L-alpha-aminoadipate 6-phosphate(4-) → NADP + Phosphate + C-terminal-L-glutamyl-gamma-L-alpha-aminoadipate semialdehyde(2-) | cytosol | 1.2.1.103 | DR_RS04975 | -
rxn03012_c0: rxn03012 | L-2-Amino-6-oxopimelate → H2O + H+ + tetrahydrodipicolinate | cytosol | 3.5.99.- | - | -
rxn00313_c0: meso-2,6-diaminoheptanedioate carboxy-lyase (L-lysine-forming) | H+ + meso-2,6-Diaminopimelate → CO2 + L-Lysine | cytosol | 4.1.1.20 | DR_RS08995 | -
rxn01973_c0: N-Succinyl-LL-2,6-diaminoheptanedioate amidohydrolase | H2O + N-Succinyl-L-2,6-diaminopimelate ⇌ Succinate + LL-2,6-Diaminopimelate | cytosol | 3.5.1.18 | DR_RS10330 | -

Genes: DR_RS08550, DR_RS08120, DR_RS08995, DR_RS11660, DR_RS03965, DR_RS06375, DR_RS10330, DR_RS07285, DR_RS04975, DR_RS07245, DR_RS04105, DR_RS11265